Pyrimidine metabolism in an organism or community that the file does not name
Subsystem of L_lactis_fbc_delGLNS_delGLUSx_delGLUSy (behzadk/ParaGEM), a genome-scale metabolic model of an organism or community that the file does not name. It holds 5 reactions and 3 genes.
The model file names no subsystems; reactions are grouped by the subsystem or pathway that their identifiers have in BiGG, VMH, KEGG or MetaCyc, so a group may be only a fragment of its pathway.

- DCMP + H+ + H2O <-> DUMP + Ammonium in the cytosol. DCMP deaminase (EC 3.5.4.12), encoded by AAK05239_1.
- Cytosine + Alpha-D-Ribose 1-phosphate -> Cytidine + Phosphate in the cytosol. Pyrimidine-nucleoside phosphorylase (cytosine) (EC 2.4.2.2), encoded by AAK05540_1.
- Cytidine + ITP -> CMP + H+ + IDP in the cytosol. ITP:cytidine 5'-phosphotransferase (EC 2.7.1.48), encoded by AAK05758_1.
- H+ + IDP + Phosphoenolpyruvate -> ITP + Pyruvate in the cytosol. Pyruvate kinase(5) (EC 2.7.1.40), no gene assigned.
- ITP + Uridine -> H+ + IDP + UMP in the cytosol. Uridine kinase (ITP:Uridine) (EC 2.7.1.48), encoded by AAK05758_1.

Genes: AAK05239_1, AAK05758_1, AAK05540_1